# Biosynthesis of cofactors - Acinetobacter baumannii ATCC 17978 (part 2 of 2)
KEGG pathway acb01240
Organism: Acinetobacter baumannii ATCC 17978 (Prokaryotes > Bacteria > other Gammaproteobacteria > Acinetobacter)
Derived from the reference map by orthology, which does not show that the pathway is active here.

Cobalamin biosynthesis, cobyrinate a,c-diamide => cobalamin (module M00122, partly present):
7. N1-(5-Phospho-alpha-D-ribosyl)-5,6-dimethylbenzimidazole => alpha-Ribazole. N1-(5-Phospho-alpha-D-ribosyl)-5,6-dimethylbenzimidazole + H2O <=> alpha-Ribazole + Orthophosphate (R04594, EC 3.1.3.73). Catalysed by alpha-ribazole phosphatase: A1S_1661.
8. Adenosine-GDP-cobinamide + alpha-Ribazole => Cobamide coenzyme. Cobamide coenzyme + GMP <=> Adenosine-GDP-cobinamide + alpha-Ribazole (R05223, EC 2.7.8.26). Catalysed by adenosylcobinamide-GDP ribazoletransferase: A1S_1663.

Riboflavin biosynthesis, plants and bacteria, GTP => riboflavin/FMN/FAD (module M00125, partly present):
1. GTP => 2,5-Diamino-6-(5-phospho-D-ribosylamino)pyrimidin-4(3H)-one. GTP + 4 H2O <=> Formate + 2,5-Diamino-6-(5-phospho-D-ribosylamino)pyrimidin-4(3H)-one + 2 Orthophosphate (R00425, EC 3.5.4.25). Catalysed by GTP cyclohydrolase II: A1S_3107; 3,4-dihydroxy 2-butanone 4-phosphate synthase / GTP cyclohydrolase II: A1S_3388.
2. 2,5-Diamino-6-(5-phospho-D-ribosylamino)pyrimidin-4(3H)-one => 5-Amino-6-(5'-phosphoribosylamino)uracil. 2,5-Diamino-6-(5-phospho-D-ribosylamino)pyrimidin-4(3H)-one + H2O <=> 5-Amino-6-(5'-phosphoribosylamino)uracil + Ammonia (R03459, EC 3.5.4.26). Catalysed by diaminohydroxyphosphoribosylaminopyrimidine deaminase / 5-amino-6-(5-phosphoribosylamino)uracil reductase: A1S_0221.
3. 5-Amino-6-(5'-phosphoribosylamino)uracil => 5-Amino-6-(5'-phospho-D-ribitylamino)uracil. 5-Amino-6-(5'-phospho-D-ribitylamino)uracil + NADP+ <=> 5-Amino-6-(5'-phosphoribosylamino)uracil + NADPH + H+ (R03458, EC 1.1.1.193). Catalysed by diaminohydroxyphosphoribosylaminopyrimidine deaminase / 5-amino-6-(5-phosphoribosylamino)uracil reductase: A1S_0221.
4. 5-Amino-6-(5'-phospho-D-ribitylamino)uracil => 5-Amino-6-(1-D-ribitylamino)uracil. Reaction R07280. No gene is listed for this step.
5. New starting compound: D-Ribulose 5-phosphate => L-3,4-Dihydroxybutan-2-one 4-phosphate. D-Ribulose 5-phosphate <=> L-3,4-Dihydroxybutan-2-one 4-phosphate + Formate (R07281, EC 4.1.99.12). Catalysed by 3,4-dihydroxy 2-butanone 4-phosphate synthase: A1S_0823; 3,4-dihydroxy 2-butanone 4-phosphate synthase / GTP cyclohydrolase II: A1S_3388.
6. 5-Amino-6-(1-D-ribitylamino)uracil + L-3,4-Dihydroxybutan-2-one 4-phosphate => 6,7-Dimethyl-8-(D-ribityl)lumazine. 5-Amino-6-(1-D-ribitylamino)uracil + L-3,4-Dihydroxybutan-2-one 4-phosphate <=> 6,7-Dimethyl-8-(D-ribityl)lumazine + 2 H2O + Orthophosphate (R04457, EC 2.5.1.78). Catalysed by 6,7-dimethyl-8-ribityllumazine synthase: A1S_3389.
7. 6,7-Dimethyl-8-(D-ribityl)lumazine => Riboflavin. 2 6,7-Dimethyl-8-(D-ribityl)lumazine <=> Riboflavin + 5-Amino-6-(1-D-ribitylamino)uracil (R00066, EC 2.5.1.9). Catalysed by riboflavin synthase: A1S_0223.
8. Riboflavin => FMN. Reaction R00549. No gene is listed for this step.
9. FMN => FAD. Reaction R00161. No gene is listed for this step.

De novo pyrimidine biosynthesis, glutamine (+ PRPP) => UMP (module M00051, partly present):
1. L-Glutamine => Carbamoyl phosphate. 2 ATP + L-Glutamine + HCO3- + H2O <=> 2 ADP + Orthophosphate + L-Glutamate + Carbamoyl phosphate (R00575, EC 6.3.5.5). Catalysed by carbamoyl-phosphate synthase large subunit: A1S_2687; carbamoyl-phosphate synthase small subunit: A1S_2686.
2. Carbamoyl phosphate => N-Carbamoyl-L-aspartate. Carbamoyl phosphate + L-Aspartate <=> Orthophosphate + N-Carbamoyl-L-aspartate (R01397, EC 2.1.3.2). Catalysed by aspartate carbamoyltransferase catalytic subunit: A1S_1190.
3. N-Carbamoyl-L-aspartate => (S)-Dihydroorotate. (S)-Dihydroorotate + H2O <=> N-Carbamoyl-L-aspartate (R01993, EC 3.5.2.3). Catalysed by dihydroorotase: A1S_1066, A1S_1191.
4. (S)-Dihydroorotate => Orotate. (S)-Dihydroorotate + Quinone <=> Orotate + Hydroquinone (R01868, EC 1.3.5.2). Catalysed by dihydroorotate dehydrogenase: A1S_2253.
5. Orotate + 5-Phospho-alpha-D-ribose 1-diphosphate => Orotidine 5'-phosphate. Orotidine 5'-phosphate + Diphosphate <=> Orotate + 5-Phospho-alpha-D-ribose 1-diphosphate (R01870, EC 2.4.2.10). Catalysed by orotate phosphoribosyltransferase: A1S_3340.
6. Orotidine 5'-phosphate => UMP. Orotidine 5'-phosphate <=> UMP + CO2 (R00965, EC 4.1.1.23). Catalysed by orotidine-5'-phosphate decarboxylase: A1S_1575.

NAD biosynthesis, aspartate => quinolinate => NAD (module M00115, partly present):
1. L-Aspartate => Iminoaspartate. L-Aspartate + Oxygen <=> Iminoaspartate + Hydrogen peroxide (R00481, EC 1.4.3.16). Catalysed by L-aspartate oxidase: A1S_2526. Alternatively: L-Aspartate + NAD+ <=> Iminoaspartate + NADH + H+ (R07410, EC 1.4.1.21). Catalysed by aspartate dehydrogenase: A1S_0956. Alternatively: L-Aspartate + NADP+ <=> Iminoaspartate + NADPH + H+ (R07407, EC 1.4.1.21). Catalysed by aspartate dehydrogenase: A1S_0956.
2. Iminoaspartate => Quinolinate. Quinolinate + 2 H2O + Orthophosphate <=> Iminoaspartate + Glycerone phosphate (R04292, EC 2.5.1.72). Catalysed by quinolinate synthase: A1S_0713.
3. Quinolinate => Nicotinate D-ribonucleotide. Nicotinate D-ribonucleotide + Diphosphate + CO2 <=> Quinolinate + 5-Phospho-alpha-D-ribose 1-diphosphate (R03348, EC 2.4.2.19). Catalysed by nicotinate-nucleotide pyrophosphorylase (carboxylating): A1S_0044.
4. Nicotinate D-ribonucleotide => Deamino-NAD+. Reaction R03005. No gene is listed for this step.
5. Deamino-NAD+ => NAD+. ATP + Deamino-NAD+ + L-Glutamine + H2O <=> AMP + Diphosphate + NAD+ + L-Glutamate (R00257, EC 6.3.5.1). Catalysed by NAD+ synthase (glutamine-hydrolysing): A1S_0859.

Pyridoxal phosphate biosynthesis, erythrose-4P => pyridoxal-P (module M00124, partly present):
1. D-Erythrose 4-phosphate <=> 4-Phospho-D-erythronate. Reaction R01825. No gene is listed for this step.
2. 4-Phospho-D-erythronate <=> 2-Oxo-3-hydroxy-4-phosphobutanoate. 4-Phospho-D-erythronate + NAD+ <=> 2-Oxo-3-hydroxy-4-phosphobutanoate + NADH + H+ (R04210, EC 1.1.1.290). Catalysed by erythronate-4-phosphate dehydrogenase: A1S_2637.
3. 2-Oxo-3-hydroxy-4-phosphobutanoate <=> O-Phospho-4-hydroxy-L-threonine. O-Phospho-4-hydroxy-L-threonine + 2-Oxoglutarate <=> 2-Oxo-3-hydroxy-4-phosphobutanoate + L-Glutamate (R05085, EC 2.6.1.52). Catalysed by phosphoserine aminotransferase: A1S_2617.
4. O-Phospho-4-hydroxy-L-threonine => 2-Amino-3-oxo-4-phosphonooxybutyrate. O-Phospho-4-hydroxy-L-threonine + NAD+ <=> 2-Amino-3-oxo-4-phosphonooxybutyrate + NADH + H+ (R05681, EC 1.1.1.262). Catalysed by 4-hydroxythreonine-4-phosphate dehydrogenase: A1S_2999.
5. 2-Amino-3-oxo-4-phosphonooxybutyrate => 3-Amino-2-oxopropyl phosphate. 2-Amino-3-oxo-4-phosphonooxybutyrate <=> 3-Amino-2-oxopropyl phosphate + CO2 (R07406, EC 1.1.1.262). Catalysed by 4-hydroxythreonine-4-phosphate dehydrogenase: A1S_2999.
6. 3-Amino-2-oxopropyl phosphate => Pyridoxine phosphate. 3-Amino-2-oxopropyl phosphate + 1-Deoxy-D-xylulose 5-phosphate <=> Pyridoxine phosphate + Orthophosphate + 2 H2O (R05838, EC 2.6.99.2). Catalysed by pyridoxine 5-phosphate synthase: A1S_2516.
7. Pyridoxine phosphate => Pyridoxal phosphate. Pyridoxine phosphate + Oxygen <=> Hydrogen peroxide + Pyridoxal phosphate (R00278, EC 1.4.3.5). Catalysed by pyridoxamine 5'-phosphate oxidase: A1S_3319.

Thiamine biosynthesis, prokaryotes, AIR (+ DXP/glycine) => TMP/TPP (module M00895, partly present):
1. Sulfur-carrier protein => Adenylyl-[sulfur-carrier protein]. Reaction R07459. No gene is listed for this step.
2. Adenylyl-[sulfur-carrier protein] => Thiocarboxy-[sulfur-carrier protein]. Reaction R07461. No gene is listed for this step.
3. New starting compound: Glycine => Iminoglycine. Glycine + Oxygen <=> Iminoglycine + Hydrogen peroxide (R07463, EC 1.4.3.19). Catalysed by glycine oxidase: A1S_0905.
4. 1-Deoxy-D-xylulose 5-phosphate + Iminoglycine + Thiocarboxy-[sulfur-carrier protein] => 2-[(2R,5Z)-2-Carboxy-4-methylthiazol-5(2H)-ylidene]ethyl phosphate. 1-Deoxy-D-xylulose 5-phosphate + Iminoglycine + Thiocarboxy-[sulfur-carrier protein] <=> 2-[(2R,5Z)-2-Carboxy-4-methylthiazol-5(2H)-ylidene]ethyl phosphate + Sulfur-carrier protein + 2 H2O (R10247, EC 2.8.1.10). Catalysed by thiazole synthase: A1S_2265.
5. 2-[(2R,5Z)-2-Carboxy-4-methylthiazol-5(2H)-ylidene]ethyl phosphate => 2-(2-Carboxy-4-methylthiazol-5-yl)ethyl phosphate. Reaction R09977. No gene is listed for this step.
6. New starting compound: Aminoimidazole ribotide => 4-Amino-2-methyl-5-(phosphooxymethyl)pyrimidine. Aminoimidazole ribotide + S-Adenosyl-L-methionine <=> 4-Amino-2-methyl-5-(phosphooxymethyl)pyrimidine + 5'-Deoxyadenosine + L-Methionine + Formate + CO (R03472, EC 4.1.99.17). Catalysed by phosphomethylpyrimidine synthase: A1S_0251.
7. 4-Amino-2-methyl-5-(phosphooxymethyl)pyrimidine => 4-Amino-5-hydroxymethyl-2-methylpyrimidine diphosphate. ATP + 4-Amino-2-methyl-5-(phosphooxymethyl)pyrimidine <=> ADP + 4-Amino-5-hydroxymethyl-2-methylpyrimidine diphosphate (R04509, EC 2.7.4.7). Catalysed by hydroxymethylpyrimidine/phosphomethylpyrimidine kinase: A1S_0821.
8. 4-Amino-5-hydroxymethyl-2-methylpyrimidine diphosphate + 2-(2-Carboxy-4-methylthiazol-5-yl)ethyl phosphate => Thiamin monophosphate. 4-Amino-5-hydroxymethyl-2-methylpyrimidine diphosphate + 2-(2-Carboxy-4-methylthiazol-5-yl)ethyl phosphate <=> Thiamin monophosphate + Diphosphate + CO2 (R10712, EC 2.5.1.3). Catalysed by thiamine-phosphate pyrophosphorylase: A1S_2465.
9. Thiamin monophosphate => Thiamin diphosphate. ATP + Thiamin monophosphate <=> ADP + Thiamin diphosphate (R00617, EC 2.7.4.16). Catalysed by thiamine-monophosphate kinase: A1S_3391.

Pantothenate biosynthesis, valine/L-aspartate => pantothenate (module M00119, partly present):
1. L-Valine <=> 3-Methyl-2-oxobutanoic acid. L-Valine + 2-Oxoglutarate <=> 3-Methyl-2-oxobutanoic acid + L-Glutamate (R01214, EC 2.6.1.42). Catalysed by branched-chain amino acid aminotransferase: A1S_2904.
2. 3-Methyl-2-oxobutanoic acid => 2-Dehydropantoate. 5,10-Methylenetetrahydrofolate + 3-Methyl-2-oxobutanoic acid + H2O <=> Tetrahydrofolate + 2-Dehydropantoate (R01226, EC 2.1.2.11). Catalysed by 3-methyl-2-oxobutanoate hydroxymethyltransferase: A1S_0585.
3. 2-Dehydropantoate => (R)-Pantoate. Reaction R02472. No gene is listed for this step.
4. New starting compound: L-Aspartate => beta-Alanine. L-Aspartate <=> beta-Alanine + CO2 (R00489, EC 4.1.1.11). Catalysed by aspartate 1-decarboxylase: A1S_0825.
5. (R)-Pantoate + beta-Alanine => Pantothenate. ATP + (R)-Pantoate + beta-Alanine <=> AMP + Diphosphate + Pantothenate (R02473, EC 6.3.2.1). Catalysed by pantoate--beta-alanine ligase: A1S_0587.

C1-unit interconversion, prokaryotes (module M00140, partly present):
1. Tetrahydrofolate => 5,10-Methylenetetrahydrofolate. 5,10-Methylenetetrahydrofolate + Glycine + H2O <=> Tetrahydrofolate + L-Serine (R00945, EC 2.1.2.1). Catalysed by glycine hydroxymethyltransferase: A1S_2307.
2. 5,10-Methylenetetrahydrofolate <=> 5,10-Methenyltetrahydrofolate. 5,10-Methylenetetrahydrofolate + NADP+ <=> 5,10-Methenyltetrahydrofolate + NADPH (R01220, EC 1.5.1.5). Catalysed by methylenetetrahydrofolate dehydrogenase (NADP+) / methenyltetrahydrofolate cyclohydrolase: A1S_2674.
3. 5,10-Methenyltetrahydrofolate <=> 10-Formyltetrahydrofolate. 5,10-Methenyltetrahydrofolate + H2O <=> 10-Formyltetrahydrofolate + H+ (R01655, EC 3.5.4.9). Catalysed by methylenetetrahydrofolate dehydrogenase (NADP+) / methenyltetrahydrofolate cyclohydrolase: A1S_2674.
4. 10-Formyltetrahydrofolate => Tetrahydrofolate. Reaction R00943. No gene is listed for this step.

Further reactions:
  Demethylmenaquinol => Menaquinol. Demethylmenaquinol + S-Adenosyl-L-methionine <=> Menaquinol + S-Adenosyl-L-homocysteine (R09736, EC 2.1.1.163). Catalysed by demethylmenaquinone methyltransferase / 2-methoxy-6-polyprenyl-1,4-benzoquinol methylase: A1S_0350.
  Coproporphyrin III => Fe-coproporphyrin III. Fe-coproporphyrin III + 2 H+ <=> Coproporphyrin III + Fe2+ (R11329, EC 4.99.1.9). Catalysed by protoporphyrin/coproporphyrin ferrochelatase: A1S_0382.
  L-Formylkynurenine => L-Kynurenine. L-Formylkynurenine + H2O <=> Formate + L-Kynurenine (R01959, EC 3.5.1.9). Catalysed by arylformamidase: A1S_1955.
  3-Hydroxy-L-kynurenine => 3-Hydroxyanthranilate. 3-Hydroxy-L-kynurenine + H2O <=> 3-Hydroxyanthranilate + L-Alanine (R02668, EC 3.7.1.3). Catalysed by kynureninase: A1S_1957.
  D-Glucose 1-phosphate => UDP-glucose. UTP + D-Glucose 1-phosphate <=> Diphosphate + UDP-glucose (R00289, EC 2.7.7.9). Catalysed by UTP--glucose-1-phosphate uridylyltransferase: A1S_0062.
  UDP-glucose => UDP-glucuronate. UDP-glucose + H2O + 2 NAD+ <=> UDP-glucuronate + 2 NADH + 2 H+ (R00286, EC 1.1.1.22). Catalysed by UDPglucose 6-dehydrogenase: A1S_0063.
  GTP => (8S)-3',8-Cyclo-7,8-dihydroguanosine 5'-triphosphate. GTP + S-Adenosyl-L-methionine + Reduced acceptor <=> (8S)-3',8-Cyclo-7,8-dihydroguanosine 5'-triphosphate + 5'-Deoxyadenosine + L-Methionine + Acceptor (R09394, EC 4.1.99.22). Catalysed by GTP 3',8-cyclase: A1S_1999.
  Precursor Z => Molybdopterin. Precursor Z + 2 Thiocarboxy-[sulfur-carrier protein] <=> Molybdopterin + 2 Sulfur-carrier protein (R09395, EC 2.8.1.12). Catalysed by molybdopterin synthase catalytic subunit: A1S_1997.
  Adenylated molybdopterin => Molybdoenzyme molybdenum cofactor. Adenylated molybdopterin + Molybdate <=> Molybdoenzyme molybdenum cofactor + AMP + H2O (R09735, EC 2.10.1.1). Catalysed by molybdopterin molybdotransferase: A1S_1995.
  8-Amino-7-(carboxyamino)nonanoate => Dethiobiotin. 8-Amino-7-(carboxyamino)nonanoate + ATP <=> Dethiobiotin + ADP + Orthophosphate (R12934, EC 6.3.3.3). Catalysed by dethiobiotin synthetase: A1S_0809.
  Chorismate => 4-Amino-4-deoxychorismate. Chorismate + L-Glutamine <=> 4-Amino-4-deoxychorismate + L-Glutamate (R01716, EC 2.6.1.85). Catalysed by para-aminobenzoate synthetase component I: A1S_0689.
  4-Amino-4-deoxychorismate => 4-Aminobenzoate. 4-Amino-4-deoxychorismate <=> 4-Aminobenzoate + Pyruvate (R05553, EC 4.1.3.38). Catalysed by 4-amino-4-deoxychorismate lyase: A1S_2530.
  Phylloquinone => Phylloquinol. Phylloquinone + NADH + H+ <=> Phylloquinol + NAD+ (R03816, EC 1.6.5.2). Catalysed by NAD(P)H dehydrogenase (quinone): A1S_2772; NAD(P)H dehydrogenase (quinone): A1S_0843, A1S_2700, A1S_3036.
  Heme => Heme O. Heme + H2O + trans,trans-Farnesyl diphosphate <=> Heme O + Diphosphate (R07411, EC 2.5.1.141). Catalysed by heme o synthase: A1S_2170.
  GTP => 7,8-Dihydroneopterin 3'-triphosphate. GTP + H2O <=> 7,8-Dihydroneopterin 3'-triphosphate + Formate (R00424, EC 3.5.4.16). Catalysed by GTP cyclohydrolase IA: A1S_2366.
  7,8-Dihydroneopterin 3'-triphosphate => 6-Pyruvoyltetrahydropterin. 7,8-Dihydroneopterin 3'-triphosphate <=> 6-Pyruvoyltetrahydropterin + Triphosphate (R04286, EC 4.2.3.12). Catalysed by 6-pyruvoyltetrahydropterin/6-carboxytetrahydropterin synthase: A1S_1566.
  4-Methyl-5-(2-phosphooxyethyl)thiazole + 4-Amino-5-hydroxymethyl-2-methylpyrimidine diphosphate => Thiamin monophosphate. 4-Amino-5-hydroxymethyl-2-methylpyrimidine diphosphate + 4-Methyl-5-(2-phosphooxyethyl)thiazole <=> Diphosphate + Thiamin monophosphate (R03223, EC 2.5.1.3). Catalysed by thiamine-phosphate pyrophosphorylase: A1S_2465.
  Menaquinone => Menaquinol. Menaquinone + H+ + NADH <=> Menaquinol + NAD+ (R02964, EC 1.6.5.2). Catalysed by NAD(P)H dehydrogenase (quinone): A1S_2772; NAD(P)H dehydrogenase (quinone): A1S_0843, A1S_2700, A1S_3036.
  NAD+ => NADP+. ATP + NAD+ <=> ADP + NADP+ (R00104, EC 2.7.1.23). Catalysed by NAD+ kinase: A1S_2283.
  Dihydrofolate <=> Folate. Dihydrofolate + NAD+ <=> Folate + NADH + H+ (R02235, EC 1.5.1.3). Catalysed by dihydrofolate reductase: A1S_0457.
  Folate => Tetrahydrofolate. Tetrahydrofolate + 2 NAD+ <=> Folate + 2 NADH + 2 H+ (R00937, EC 1.5.1.3). Catalysed by dihydrofolate reductase: A1S_0457.
  Tetrahydrofolate <=> THF-L-glutamate. ATP + Tetrahydrofolate + L-Glutamate <=> ADP + Orthophosphate + THF-L-glutamate (R00942, EC 6.3.2.17). Catalysed by dihydrofolate synthase / folylpolyglutamate synthase: A1S_2868.
  Folate => Tetrahydrofolate. Tetrahydrofolate + 2 NADP+ <=> Folate + 2 NADPH + 2 H+ (R00940, EC 1.5.1.3). Catalysed by dihydrofolate reductase: A1S_0457.
  Dihydrofolate <=> Folate. Dihydrofolate + NADP+ <=> Folate + NADPH + H+ (R02236, EC 1.5.1.3). Catalysed by dihydrofolate reductase: A1S_0457.
  Thiamine => 5-(2-Hydroxyethyl)-4-methylthiazole + 4-Amino-5-hydroxymethyl-2-methylpyrimidine. Thiamine + H2O <=> 4-Amino-5-hydroxymethyl-2-methylpyrimidine + 5-(2-Hydroxyethyl)-4-methylthiazole + H+ (R02133, EC 3.5.99.2). Catalysed by thiaminase (transcriptional activator TenA): A1S_3290.
  4-Amino-5-hydroxymethyl-2-methylpyrimidine => 4-Amino-2-methyl-5-(phosphooxymethyl)pyrimidine. ATP + 4-Amino-5-hydroxymethyl-2-methylpyrimidine <=> ADP + 4-Amino-2-methyl-5-(phosphooxymethyl)pyrimidine (R03471, EC 2.7.1.49). Catalysed by hydroxymethylpyrimidine/phosphomethylpyrimidine kinase: A1S_0821.
  5-(2-Hydroxyethyl)-4-methylthiazole => 4-Methyl-5-(2-phosphooxyethyl)thiazole. ATP + 5-(2-Hydroxyethyl)-4-methylthiazole <=> ADP + 4-Methyl-5-(2-phosphooxyethyl)thiazole (R04448, EC 2.7.1.50). Catalysed by hydroxyethylthiazole kinase: A1S_2095.
  Enzyme N6-(dihydrolipoyl)lysine <=> Enzyme N6-(lipoyl)lysine. Enzyme N6-(dihydrolipoyl)lysine + NAD+ <=> Enzyme N6-(lipoyl)lysine + NADH + H+ (R07618, EC 1.8.1.4). Catalysed by dihydrolipoyl dehydrogenase: A1S_1702, A1S_2717, A1S_2952.
  L-Methionine => S-Adenosyl-L-methionine. Orthophosphate + Diphosphate + S-Adenosyl-L-methionine <=> ATP + L-Methionine + H2O (R00177, EC 2.5.1.6). Catalysed by S-adenosylmethionine synthetase: A1S_1519.
  Nicotinamide => Nicotinate. Nicotinamide + H2O <=> Nicotinate + Ammonia (R01268, EC 3.5.1.19). Catalysed by nicotinamidase/pyrazinamidase: A1S_3422.
  Nicotinate => Nicotinate D-ribonucleotide. Nicotinate D-ribonucleotide + Diphosphate + ADP + Orthophosphate <=> Nicotinate + 5-Phospho-alpha-D-ribose 1-diphosphate + ATP + H2O + H+ (R01724, EC 6.3.4.21). Catalysed by nicotinate phosphoribosyltransferase: A1S_3380.
  Cob(I)alamin => Cobamide coenzyme. ATP + Cob(I)alamin <=> Triphosphate + Cobamide coenzyme (R01492, EC 2.5.1.17). Catalysed by cob(I)alamin adenosyltransferase: A1S_2878.
  3-(4-Hydroxyphenyl)pyruvate => Homogentisate. 3-(4-Hydroxyphenyl)pyruvate + Oxygen <=> Homogentisate + CO2 (R02521, EC 1.13.11.27). Catalysed by 4-hydroxyphenylpyruvate dioxygenase: A1S_3418.
  L-Cysteine => [Enzyme]-S-sulfanylcysteine. [Enzyme]-cysteine + L-Cysteine <=> [Enzyme]-S-sulfanylcysteine + L-Alanine (R07460, EC 2.8.1.7). Catalysed by cysteine desulfurase: A1S_1633.
  7,8-Dihydrobiopterin => Tetrahydrobiopterin. Tetrahydrobiopterin + NADP+ <=> 7,8-Dihydrobiopterin + NADPH + H+ (R11765, EC 1.5.1.3). Catalysed by dihydrofolate reductase: A1S_0457.
  THF-polyglutamate <=> THF-polyglutamate. ATP + THF-polyglutamate(n) + L-Glutamate <=> ADP + Orthophosphate + THF-polyglutamate(n+1) (R04241, EC 6.3.2.17). Catalysed by dihydrofolate synthase / folylpolyglutamate synthase: A1S_2868.

Modules complete in this genome:
  Tetrahydrofolate biosynthesis, GTP => THF (M00126)
  Adenine ribonucleotide biosynthesis, IMP => ADP,ATP (M00049)
  Pyrimidine ribonucleotide biosynthesis, UMP => UDP/UTP,CDP/CTP (M00052)
  Glutathione biosynthesis, glutamate => glutathione (M00118)
  Coenzyme A biosynthesis, pantothenate => CoA (M00120)
  Heme biosynthesis, plants and bacteria, glutamate => heme (M00121)
  Biotin biosynthesis, pimeloyl-ACP/CoA => biotin (M00123)
  Pimeloyl-ACP biosynthesis, BioC-BioH pathway, malonyl-ACP => pimeloyl-ACP (M00572)
  Siroheme biosynthesis, glutamyl-tRNA => siroheme (M00846)
  Lipoic acid biosynthesis, plants and bacteria, octanoyl-ACP => dihydrolipoyl-E2/H (M00881)
